One subsystem of Path2Models BMID000000141596, a genome-scale metabolic model of Conexibacter woesei (strain DSM 14684 / JCM 11494 / NBRC 100937 / ID131577): 2 reactions and 4 genes.
The model assigns no subsystems; reactions are grouped by the KEGG pathway of their KEGG reaction, so a group may be only a fragment of its pathway. Arrows are two-way because the pipeline did not curate directions.

1. chorismate hydroxymutase, EC 5.4.4.2, 5.4.99.6
   chorismate(2-) <-> isochorismate(2-)  (intracellular)
   Genes: Cwoe_3578 or MetaCyc_GH82_3602_MONOMER
   KEGG R01717

2. 2,3-dihydro-2,3-dihydroxybenzoate:NAD+ oxidoreductase, EC 1.3.1.28
   H(+) + NADH(2-) + 2,3-dihydroxybenzoate <-> 2,3-dihydroxy-2,3-dihydrobenzoate + NAD(+)  (intracellular)
   Genes: Cwoe_0176 or Cwoe_4884
   KEGG R01505

Subsystem: Biosynthesis of siderophore group nonribosomal peptides